Lactobacillus fermentum strain 103 (Tjmoutinho/Lactobacillus): Glyoxylate and dicarboxylate metabolism
Organism: Limosilactobacillus fermentum
4 reactions and 3 genes.
The model file names no subsystems; reactions are grouped by the subsystem or pathway that their identifiers have in BiGG, VMH, KEGG or MetaCyc, so a group may be only a fragment of its pathway.

1. Glycolate:NADP+ oxidoreductase, EC 1.1.1.26, 1.1.1.79
   NADP + Glycolate ⇌ NADPH + Glyoxalate + H+  (cytosol)
   Genes: 1613_._167_._peg_._1672 and 1613_._167_._peg_._1672

2. Glycolate:NAD+ oxidoreductase, EC 1.1.1.26, 1.1.1.29, 1.1.99.14
   NAD + Glycolate ⇌ NADH + Glyoxalate + H+  (cytosol)
   Genes: (1613_._167_._peg_._1672 and 1613_._167_._peg_._1672) or 1613_._167_._peg_._1672

3. glycine synthase, EC 1.4.4.2, 1.8.1.4, 2.1.2.10
   NAD + Glycine + Tetrahydrofolate ⇌ NADH + CO2 + NH3 + 5-10-Methylenetetrahydrofolate  (cytosol)
   Genes: 1613_._167_._peg_._629

4. hydroxypyruvate carboxy-lyase (glycolaldehyde-forming), EC 4.1.1.40
   H+ + Hydroxypyruvate ⇌ CO2 + Glycolaldehyde  (cytosol)
   Genes: 1613_._167_._peg_._1306